Path2Models BMID000000141111: Nitrotoluene degradation
Organism: Zunongwangia profunda (strain DSM 18752 / CCTCC AB 206139 / SM-A87)
3 reactions and 1 gene.
The model assigns no subsystems; reactions are grouped by the KEGG pathway of their KEGG reaction, so a group may be only a fragment of its pathway. Arrows are two-way because the pipeline did not curate directions.

1. R08042, EC 1.-.-.-
   H2O + 2-hydroxylamino-4,6-dinitrotoluene + 2 NAD(+) <-> 2 H(+) + 2 NADH(2-) + 2,4,6-trinitrotoluene  (intracellular)
   Genes: ZPR_RS12475 [ZPR_2629]

2. R08017, EC 1.-.-.-
   2 H(+) + 2 NADH(2-) + 2,4,6-trinitrotoluene <-> 4-hydroxylamino-2,6-dinitrotoluene + H2O + 2 NAD(+)  (intracellular)
   Genes: ZPR_RS12475 [ZPR_2629]

3. R08014, EC 1.-.-.-, 1.7.1.-
   2 H(+) + 2,4,6-trinitrotoluene + 2 NADPH <-> 4-hydroxylamino-2,6-dinitrotoluene + H2O + 2 NADP(+)  (intracellular)
   Genes: ZPR_RS12475 [ZPR_2629]